# Nucleotide metabolism - Borreliella burgdorferi N40
KEGG pathway bbn01232
Organism: Borreliella burgdorferi N40 (Prokaryotes > Bacteria > Spirochaetota > Borreliella)
Derived from the reference map by orthology, which does not show that the pathway is active here.
Class: Pathway map

Pyrimidine ribonucleotide biosynthesis, UMP => UDP/UTP,CDP/CTP (module M00052, complete in this genome)
(1) UMP <=> UDP. ATP + UMP <=> ADP + UDP (R00158, EC 2.7.4.22). Catalysed by uridylate kinase: BbuN40_0571.
(2) UDP <=> UTP. ATP + UDP <=> ADP + UTP (R00156, EC 2.7.4.6). Catalysed by nucleoside-diphosphate kinase: BbuN40_0463.
(3) UTP => CTP. ATP + UTP + Ammonia <=> ADP + Orthophosphate + CTP (R00571, EC 6.3.4.2). Catalysed by CTP synthase: pyrG (BbuN40_0575). Alternatively: ATP + UTP + L-Glutamine + H2O <=> ADP + Orthophosphate + CTP + L-Glutamate (R00573, EC 6.3.4.2). Catalysed by CTP synthase: pyrG.
(4) CTP <=> CDP. ATP + CDP <=> ADP + CTP (R00570, EC 2.7.4.6). Catalysed by nucleoside-diphosphate kinase: BbuN40_0463.

Guanine ribonucleotide biosynthesis, IMP => GDP,GTP (module M00050, partly present)
(1) IMP => Xanthosine 5'-phosphate. IMP + NAD+ + H2O <=> Xanthosine 5'-phosphate + NADH + H+ (R01130, EC 1.1.1.205). Catalysed by IMP dehydrogenase: BbuN40_B17.
(2) Xanthosine 5'-phosphate => GMP. ATP + Xanthosine 5'-phosphate + Ammonia <=> AMP + Diphosphate + GMP (R01230, EC 6.3.5.2). Catalysed by GMP synthase (glutamine-hydrolysing): BbuN40_B18. Alternatively: ATP + Xanthosine 5'-phosphate + L-Glutamine + H2O <=> AMP + Diphosphate + GMP + L-Glutamate (R01231, EC 6.3.5.2). Catalysed by GMP synthase (glutamine-hydrolysing): BbuN40_B18.
(3) GMP <=> GDP. Reaction R00332. No gene is listed for this step.
(4) GDP <=> GTP. ATP + GDP <=> ADP + GTP (R00330, EC 2.7.4.6). Catalysed by nucleoside-diphosphate kinase: BbuN40_0463.

Deoxyribonucleotide biosynthesis, ADP/GDP/CDP/UDP => dATP/dGTP/dCTP/dUTP (module M00053, partly present)
(1) ADP => dADP. Reaction R02017. No gene is listed for this step.
(2) dADP <=> dATP. ATP + dADP <=> ADP + dATP (R01137, EC 2.7.4.6). Catalysed by nucleoside-diphosphate kinase: BbuN40_0463.
(3) New starting compound: GDP => dGDP. Reaction R02019. No gene is listed for this step.
(4) dGDP <=> dGTP. ATP + dGDP <=> ADP + dGTP (R01857, EC 2.7.4.6). Catalysed by nucleoside-diphosphate kinase: BbuN40_0463.
(5) New starting compound: CDP => dCDP. Reaction R02024. No gene is listed for this step.
(6) dCDP <=> dCTP. ATP + dCDP <=> ADP + dCTP (R02326, EC 2.7.4.6). Catalysed by nucleoside-diphosphate kinase: BbuN40_0463.
(7) New starting compound: UDP <=> dUDP. Reaction R02018. No gene is listed for this step.
(8) dUDP <=> dUTP. ATP + dUDP <=> ADP + dUTP (R02331, EC 2.7.4.6). Catalysed by nucleoside-diphosphate kinase: BbuN40_0463.

Pyrimidine deoxyribonucleotide biosynthesis, UDP => dTTP (module M00938, partly present)
(1) UDP <=> dUDP. Reaction R02018. No gene is listed for this step.
(2) dUDP <=> dUTP. Reaction R02331 (BbuN40_0463), as in step 8 of module M00053.
(3) dUTP => dUMP. Reaction R02100. No gene is listed for this step.
(4) dUMP => dTMP. 5,10-Methylenetetrahydrofolate + dUMP + NADPH + H+ <=> Tetrahydrofolate + dTMP + NADP+ (R06613, EC 2.1.1.148). Catalysed by thymidylate synthase (FAD): thyX (BbuN40_A76).
(5) dTMP => dTDP. ATP + dTMP <=> ADP + dTDP (R02094, EC 2.7.4.9). Catalysed by dTMP kinase: tmk (BbuN40_0793).
(6) dTDP <=> dTTP. ATP + dTDP <=> ADP + dTTP (R02093, EC 2.7.4.6). Catalysed by nucleoside-diphosphate kinase: BbuN40_0463.

Adenine ribonucleotide biosynthesis, IMP => ADP,ATP (module M00049, partly present)
(1) IMP => N6-(1,2-Dicarboxyethyl)-AMP. Reaction R01135. No gene is listed for this step.
(2) N6-(1,2-Dicarboxyethyl)-AMP => AMP. Reaction R01083. No gene is listed for this step.
(3) AMP <=> ADP. ATP + AMP <=> 2 ADP (R00127, EC 2.7.4.3). Catalysed by adenylate kinase: BbuN40_0417.
(4) ADP <=> ATP. ATP + NDP <=> ADP + Nucleoside triphosphate (R00331, EC 2.7.4.6). Catalysed by nucleoside-diphosphate kinase: BbuN40_0463.

Further reactions
Adenosine => Inosine. Adenosine + H2O <=> Inosine + Ammonia (R01560, EC 3.5.4.4). Catalysed by purine-nucleoside/S-methyl-5'-thioadenosine phosphorylase / adenosine deaminase: BbuN40_0467.
Inosine <=> Hypoxanthine. Inosine + Orthophosphate <=> Hypoxanthine + alpha-D-Ribose 1-phosphate (R01863, EC 2.4.2.1). Catalysed by purine-nucleoside/S-methyl-5'-thioadenosine phosphorylase / adenosine deaminase: BbuN40_0467.
Guanosine <=> Guanine. Guanosine + Orthophosphate <=> Guanine + alpha-D-Ribose 1-phosphate (R02147, EC 2.4.2.1). Catalysed by purine-nucleoside/S-methyl-5'-thioadenosine phosphorylase / adenosine deaminase: BbuN40_0467.
Adenine <=> AMP. AMP + Diphosphate <=> Adenine + 5-Phospho-alpha-D-ribose 1-diphosphate (R00190, EC 2.4.2.7). Catalysed by adenine phosphoribosyltransferase: apt (BbuN40_0777).
Adenine => Hypoxanthine. Adenine + H2O <=> Hypoxanthine + Ammonia (R01244, EC 3.5.4.2). Catalysed by adenine deaminase: ade (BbuN40_K13).
Uridine => UMP. ATP + Uridine <=> ADP + UMP (R00964, EC 2.7.1.48). Catalysed by uridine kinase: udk (BbuN40_0015).
Uridine => UMP. GTP + Uridine <=> GDP + UMP (R00968, EC 2.7.1.48). Catalysed by uridine kinase: udk.
Cytidine => CMP. ATP + Cytidine <=> ADP + CMP (R00513, EC 2.7.1.48). Catalysed by uridine kinase: udk.
CMP <=> CDP. ATP + CMP <=> ADP + CDP (R00512, EC 2.7.4.25). Catalysed by CMP/dCMP kinase: cmk (BbuN40_0128), BbuN40_0819.
Cytidine => CMP. GTP + Cytidine <=> GDP + CMP (R00517, EC 2.7.1.48). Catalysed by uridine kinase: udk.
Cytidine => Uridine. Cytidine + H2O <=> Uridine + Ammonia (R01878, EC 3.5.4.5). Catalysed by cytidine deaminase: cdd (BbuN40_0618).
dUMP => dUDP. ATP + dUMP <=> ADP + dUDP (R02098, EC 2.7.4.9). Catalysed by dTMP kinase: tmk.
Deoxyuridine => dUMP. ATP + Deoxyuridine <=> ADP + dUMP (R02099, EC 2.7.1.21). Catalysed by thymidine kinase: BbuN40_0791.
dCMP <=> dCDP. ATP + dCMP <=> ADP + dCDP (R01665, EC 2.7.4.25). Catalysed by CMP/dCMP kinase: cmk, BbuN40_0819.
Deoxycytidine => Deoxyuridine. Deoxycytidine + H2O <=> Deoxyuridine + Ammonia (R02485, EC 3.5.4.5). Catalysed by cytidine deaminase: cdd.
Thymidine => dTMP. ATP + Thymidine <=> ADP + dTMP (R01567, EC 2.7.1.21). Catalysed by thymidine kinase: BbuN40_0791.
Adenosine <=> Adenine. Adenosine + Orthophosphate <=> Adenine + alpha-D-Ribose 1-phosphate (R01561, EC 2.4.2.1). Catalysed by purine-nucleoside/S-methyl-5'-thioadenosine phosphorylase / adenosine deaminase: BbuN40_0467.
XTP => Xanthosine 5'-phosphate. XTP + H2O <=> Xanthosine 5'-phosphate + Diphosphate (R02720, EC 3.6.1.66). Catalysed by XTP/dITP diphosphohydrolase: rdgB (BbuN40_0247).
dIDP <=> dITP. ATP + dIDP <=> ADP + dITP (R03530, EC 2.7.4.6). Catalysed by nucleoside-diphosphate kinase: BbuN40_0463.
dITP => 2'-Deoxyinosine 5'-phosphate. dITP + H2O <=> 2'-Deoxyinosine 5'-phosphate + Diphosphate (R03531, EC 3.6.1.66). Catalysed by XTP/dITP diphosphohydrolase: rdgB.
IDP <=> ITP. ATP + IDP <=> ADP + ITP (R00722, EC 2.7.4.6). Catalysed by nucleoside-diphosphate kinase: BbuN40_0463.
dAMP <=> dADP. ATP + dAMP <=> ADP + dADP (R01547, EC 2.7.4.3). Catalysed by adenylate kinase: BbuN40_0417.

Modules complete in this genome
Pyrimidine ribonucleotide biosynthesis, UMP => UDP/UTP,CDP/CTP (M00052)
